Transport in Escherichia coli (genome 562.19131)
Subsystem of BiGGr 562_19131, a genome-scale metabolic model of Escherichia coli (genome 562.19131). It holds 132 reactions and 105 genes.
The model file names no subsystems; reactions are grouped by the subsystem or pathway that their identifiers have in BiGG, VMH, KEGG or MetaCyc, so a group may be only a fragment of its pathway.

1. N-acetylmuramate transport via diffusion (extracellular to periplasm)
   N-Acetylmuramate [extracellular space] => N-Acetylmuramate [periplasm]
   Genes: OLBINIAE_03884 or OLBINIAE_03077 or OLBINIAE_02561 or OLBINIAE_01712

2. N-acetylmuramate transport via PEP:Pyr PTS (periplasm)
   N-Acetylmuramate [periplasm] + phosphonatoenolpyruvate [cytosol] => N-acetyl-beta-muramate 6-phosphate [cytosol] + pyruvate [cytosol]
   Genes: OLBINIAE_01455 and OLBINIAE_01456 and OLBINIAE_01457 and OLBINIAE_01444

3. Nitrate reductase (Ubiquinol-8)
   nitrate [periplasm] + ubiquinol-8 [cytosol] => H2O [periplasm] + nitrite [periplasm] + ubiquinone-8 [cytosol]
   Genes: OLBINIAE_01723 and OLBINIAE_01726 and OLBINIAE_01724 and OLBINIAE_01722 and OLBINIAE_01725

4. Nitrite Reductase (Menaquinole-8, periplasm)
   2 hydron [periplasm] + 3 menaquinol-8 [cytosol] + nitrite [periplasm] => 2 H2O [periplasm] + 3 menaquinone-8 [cytosol] + ammonium [periplasm]
   Genes: OLBINIAE_04705 and OLBINIAE_04704 and OLBINIAE_04703 and OLBINIAE_04702

5. DsbA protein reoxidation reaction (anaerobic)
   Periplasmic protein disulfide isomerase I (reduced) [periplasm] + menaquinone-8 [cytosol] => Periplasmic protein disulfide isomerase I (oxidized) [periplasm] + menaquinol-8 [cytosol]
   Genes: OLBINIAE_02727 and OLBINIAE_04928

6. Nitrate reductase (Menaquinol-8) (periplasm)
   2 hydron [cytosol] + menaquinol-8 [cytosol] + nitrate [cytosol] => H2O [cytosol] + 2 hydron [periplasm] + menaquinone-8 [cytosol] + nitrite [cytosol]
   Genes: (OLBINIAE_02487 and OLBINIAE_02486 and OLBINIAE_02488 and OLBINIAE_02489) or (OLBINIAE_02676 and OLBINIAE_02673 and OLBINIAE_02674 and OLBINIAE_02675)

7. Coprogen transport via ton system (extracellular)
   Coprogen [extracellular space] + hydron [periplasm] => Coprogen [periplasm] + hydron [cytosol]
   Genes: OLBINIAE_02923 and OLBINIAE_02648 and OLBINIAE_00735 and OLBINIAE_00734

8. Coprogen transport via ABC system (periplasm)
   ATP(4-) [cytosol] + Coprogen [periplasm] + H2O [cytosol] => ADP(3-) [cytosol] + Coprogen [cytosol] + hydron [cytosol] + phosphate [cytosol]
   Genes: OLBINIAE_04043 and OLBINIAE_04041 and OLBINIAE_04042

9. Nitrate reductase (Ubiquinol-8) (periplasm)
   2 hydron [cytosol] + nitrate [cytosol] + ubiquinol-8 [cytosol] => H2O [cytosol] + 2 hydron [periplasm] + nitrite [cytosol] + ubiquinone-8 [cytosol]
   Genes: (OLBINIAE_02487 and OLBINIAE_02486 and OLBINIAE_02488 and OLBINIAE_02489) or (OLBINIAE_02676 and OLBINIAE_02673 and OLBINIAE_02674 and OLBINIAE_02675)

10. Ferric-dicitrate transport via ton system (extracellular)
   Fe(III)dicitrate [extracellular space] + hydron [periplasm] => Fe(III)dicitrate [periplasm] + hydron [cytosol]
   Genes: OLBINIAE_02648 and OLBINIAE_00735 and OLBINIAE_00734 and OLBINIAE_04406

11. Iron transport from ferric-dicitrate via ABC system (periplasm)
   ATP(4-) [cytosol] + Fe(III)dicitrate [periplasm] + H2O [cytosol] => ADP(3-) [cytosol] + 2 citrate(3-) [cytosol] + iron(3+) [cytosol] + hydron [cytosol] + phosphate [cytosol]
   Genes: OLBINIAE_04410 and OLBINIAE_04409 and OLBINIAE_04408 and OLBINIAE_04407

12. thymidine transport in via proton symport (periplasm)
   hydron [periplasm] + thymidine [periplasm] <=> hydron [cytosol] + thymidine [cytosol]
   Genes: GAP

13. adenosine transport in via proton symport (periplasm)
   adenosine [periplasm] + hydron [periplasm] <=> adenosine [cytosol] + hydron [cytosol]
   Genes: GAP

14. cytidine transport in via proton symport (periplasm)
   cytidine [periplasm] + hydron [periplasm] <=> cytidine [cytosol] + hydron [cytosol]
   Genes: GAP

15. Fe-enterobactin transport via ton system (extracellular)
   Fe-enterobactin [extracellular space] + hydron [periplasm] => Fe-enterobactin [periplasm] + hydron [cytosol]
   Genes: OLBINIAE_03523 and OLBINIAE_02648 and OLBINIAE_00735 and OLBINIAE_00734

16. Fe-enterobactin transport via ABC system (periplasm)
   ATP(4-) [cytosol] + Fe-enterobactin [periplasm] + H2O [cytosol] => ADP(3-) [cytosol] + Fe-enterobactin [cytosol] + hydron [cytosol] + phosphate [cytosol]
   Genes: OLBINIAE_03517 and OLBINIAE_03514 and OLBINIAE_03516 and OLBINIAE_03518

17. Ferroxamine (minus Fe3) secretion (to extracellular)
   Ferroxamine minus Fe(3) [periplasm] + hydron [periplasm] => Ferroxamine minus Fe(3) [extracellular space] + hydron [cytosol]

18. Fe(III)hydroxamate unloaded secretion (extracellular)
   Fe(III)hydoxamate, unloaded [periplasm] + hydron [periplasm] => Fe(III)hydoxamate, unloaded [extracellular space] + hydron [cytosol]

19. Ferroxamine (minus Fe3) secretion (to periplasm)
   Ferroxamine minus Fe(3) [cytosol] + hydron [periplasm] => Ferroxamine minus Fe(3) [periplasm] + hydron [cytosol]

20. Ferrichrome (minus Fe) secretion (to periplasm)
   Ferrichrome minus Fe(III) [cytosol] + hydron [periplasm] => Ferrichrome minus Fe(III) [periplasm] + hydron [cytosol]

21. Ferrichrome (minus Fe) secretion (to extracellular)
   Ferrichrome minus Fe(III) [periplasm] + hydron [periplasm] => Ferrichrome minus Fe(III) [extracellular space] + hydron [cytosol]

22. Nitrite Reductase (Ubiquinole-8, periplasm)
   2 hydron [periplasm] + nitrite [periplasm] + 3 ubiquinol-8 [cytosol] => 2 H2O [periplasm] + ammonium [periplasm] + 3 ubiquinone-8 [cytosol]
   Genes: OLBINIAE_04705 and OLBINIAE_04704 and OLBINIAE_04703 and OLBINIAE_04702

23. GlcNAc-anhMurNAc tripeptide transport in via proton symport (periplasm)
   N-Acetyl-D-glucosamine(anhydrous)N-Acetylmuramyl-tripeptide [periplasm] + hydron [periplasm] => N-Acetyl-D-glucosamine(anhydrous)N-Acetylmuramyl-tripeptide [cytosol] + hydron [cytosol]
   Genes: OLBINIAE_03723

24. GlcNAc-anhMurNAc tetrapeptide transport in via proton symport (periplasm)
   N-Acetyl-D-glucosamine(anhydrous)N-Acetylmuramyl-tetrapeptide [periplasm] + hydron [periplasm] => N-Acetyl-D-glucosamine(anhydrous)N-Acetylmuramyl-tetrapeptide [cytosol] + hydron [cytosol]
   Genes: OLBINIAE_03723

25. GlcNAc-anhMurNAc transport in via proton symport (periplasm)
   N-Acetyl-D-glucosamine(anhydrous)N-Acetylmuramic acid [periplasm] + hydron [periplasm] => N-Acetyl-D-glucosamine(anhydrous)N-Acetylmuramic acid [cytosol] + hydron [cytosol]
   Genes: OLBINIAE_03723

26. Coprogen unloaded secretion
   Coprogen unloaded (no Fe(III)) [cytosol] + hydron [periplasm] => Coprogen unloaded (no Fe(III)) [periplasm] + hydron [cytosol]

27. Coprogen unloaded secretion (extracellular)
   Coprogen unloaded (no Fe(III)) [periplasm] + hydron [periplasm] => Coprogen unloaded (no Fe(III)) [extracellular space] + hydron [cytosol]

28. Ferrichrome transport via ton system (extracellular)
   Ferrichrome [extracellular space] + hydron [periplasm] => Ferrichrome [periplasm] + hydron [cytosol]
   Genes: OLBINIAE_02648 and OLBINIAE_00735 and OLBINIAE_00734 and OLBINIAE_04044

29. Ferrichrome transport via ABC system (periplasm)
   ATP(4-) [cytosol] + Ferrichrome [periplasm] + H2O [cytosol] => ADP(3-) [cytosol] + Ferrichrome [cytosol] + hydron [cytosol] + phosphate [cytosol]
   Genes: OLBINIAE_04041 and OLBINIAE_04042 and OLBINIAE_04043

30. Aerobactin transport via ton system (extracellular)
   Aerobactin [extracellular space] + hydron [periplasm] => Aerobactin [periplasm] + hydron [cytosol]

31. Aerobactin transport via ABC system (periplasm)
   Aerobactin [periplasm] + ATP(4-) [cytosol] + H2O [cytosol] => ADP(3-) [cytosol] + Aerobactin [cytosol] + hydron [cytosol] + phosphate [cytosol]
   Genes: OLBINIAE_04043 and OLBINIAE_04041 and OLBINIAE_04042

32. Fe(III)hydroxamine transport via ton system (extracellular)
   Fe(III)hydroxamate [extracellular space] + hydron [periplasm] => Fe(III)hydroxamate [periplasm] + hydron [cytosol]
   Genes: OLBINIAE_02648 and OLBINIAE_00735 and OLBINIAE_00734 and OLBINIAE_04044

33. Ferric-dicitrate transport via ABC system (periplasm)
   ATP(4-) [cytosol] + Fe(III)hydroxamate [periplasm] + H2O [cytosol] => ADP(3-) [cytosol] + Fe(III)hydroxamate [cytosol] + hydron [cytosol] + phosphate [cytosol]
   Genes: OLBINIAE_04043 and OLBINIAE_04042 and OLBINIAE_04041

34. Fe(III)hydroxamate unloaded secretion
   Fe(III)hydoxamate, unloaded [cytosol] + hydron [periplasm] => Fe(III)hydoxamate, unloaded [periplasm] + hydron [cytosol]

35. Ferric 2,3-dihydroxybenzoylserine transport via ton system (extracellular)
   Ferric 2,3-dihydroxybenzoylserine [extracellular space] + hydron [periplasm] => Ferric 2,3-dihydroxybenzoylserine [periplasm] + hydron [cytosol]
   Genes: (OLBINIAE_02648 and OLBINIAE_00735 and OLBINIAE_00734 and OLBINIAE_03251) or (OLBINIAE_02648 and OLBINIAE_00735 and OLBINIAE_00734 and OLBINIAE_01772)

36. Ferroxamine transport via ton system (extracellular)
   Generic ferrioxamine-Fe-III [extracellular space] + hydron [periplasm] => Generic ferrioxamine-Fe-III [periplasm] + hydron [cytosol]
   Genes: OLBINIAE_04044 and OLBINIAE_02648 and OLBINIAE_00735 and OLBINIAE_00734

37. Ferroxamine transport via ABC system (periplasm)
   ATP(4-) [cytosol] + Generic ferrioxamine-Fe-III [periplasm] + H2O [cytosol] => ADP(3-) [cytosol] + Generic ferrioxamine-Fe-III [cytosol] + hydron [cytosol] + phosphate [cytosol]
   Genes: OLBINIAE_04042 and OLBINIAE_04041 and OLBINIAE_04043

38. 2,3-diaminopropionate transport in via proton symport
   2,3-diaminopropionate [periplasm] + hydron [periplasm] => 2,3-diaminopropionate [cytosol] + hydron [cytosol]

39. Fusidic acid transport via TolC system
   Fusidic acid [periplasm] + hydron [periplasm] => Fusidic acid [extracellular space] + hydron [cytosol]
   Genes: (OLBINIAE_03694 and OLBINIAE_00704 and OLBINIAE_03695) or (OLBINIAE_03694 and OLBINIAE_00704 and OLBINIAE_01412)

40. Fusidic acid transport via diffusion (extracellular to periplasm)
   Fusidic acid [extracellular space] <=> Fusidic acid [periplasm]
   Genes: OLBINIAE_01712 or OLBINIAE_03077 or OLBINIAE_02561 or OLBINIAE_03884

41. Indole transport via proton symport, irreversible (periplasm)
   hydron [periplasm] + 3H-indole [periplasm] => hydron [cytosol] + 3H-indole [cytosol]
   Genes: OLBINIAE_00585

42. 1-O-methyl-Beta-D-glucuronate transport via proton symport (periplasm)
   hydron [periplasm] + 1-O-methyl-Beta-D-glucuronate [periplasm] => hydron [cytosol] + 1-O-methyl-Beta-D-glucuronate [cytosol]
   Genes: OLBINIAE_02306

43. Nitrate reductase (Menaquinol-8) (periplasm)
   menaquinol-8 [cytosol] + nitrate [periplasm] => H2O [periplasm] + menaquinone-8 [cytosol] + nitrite [periplasm]
   Genes: OLBINIAE_01722 and OLBINIAE_01725 and OLBINIAE_01726

44. L-ascorbate transport via PEP:Pyr PTS (periplasm)
   L-ascorbic acid [periplasm] + phosphonatoenolpyruvate [cytosol] => L-ascorbate-6-phosphate [cytosol] + pyruvate [cytosol]
   Genes: OLBINIAE_04582 and OLBINIAE_04584 and OLBINIAE_01457 and OLBINIAE_01456 and OLBINIAE_04583

45. Maltotriose transport via diffusion (extracellular to periplasm) irreversible
   Maltotriose [extracellular space] => Maltotriose [periplasm]
   Genes: OLBINIAE_04739

46. Maltotriose transport via ABC system (periplasm)
   ATP(4-) [cytosol] + H2O [cytosol] + Maltotriose [periplasm] => ADP(3-) [cytosol] + hydron [cytosol] + Maltotriose [cytosol] + phosphate [cytosol]
   Genes: OLBINIAE_04742 and OLBINIAE_04740 and OLBINIAE_04743 and OLBINIAE_04744

47. MaltotetraoseMaltotriose transport via diffusion (extracellular to periplasm) irreversible
   Maltotetraose [extracellular space] => Maltotetraose [periplasm]
   Genes: OLBINIAE_04739

48. Maltotetraose transport via ABC system (periplasm)
   ATP(4-) [cytosol] + H2O [cytosol] + Maltotetraose [periplasm] => ADP(3-) [cytosol] + hydron [cytosol] + Maltotetraose [cytosol] + phosphate [cytosol]
   Genes: OLBINIAE_04743 and OLBINIAE_04744 and OLBINIAE_04742 and OLBINIAE_04740

49. MaltopentaoseMaltotriose transport via diffusion (extracellular to periplasm) irreversible
   Maltopentaose [extracellular space] => Maltopentaose [periplasm]
   Genes: OLBINIAE_04739

50. Maltopentaose transport via ABC system (periplasm)
   ATP(4-) [cytosol] + H2O [cytosol] + Maltopentaose [periplasm] => ADP(3-) [cytosol] + hydron [cytosol] + Maltopentaose [cytosol] + phosphate [cytosol]
   Genes: OLBINIAE_04740 and OLBINIAE_04744 and OLBINIAE_04743 and OLBINIAE_04742

51. Thiosulfate transport via diffusion (extracellular to periplasm)
   Thiosulfate [extracellular space] <=> Thiosulfate [periplasm]
   Genes: OLBINIAE_03884 or OLBINIAE_03077 or OLBINIAE_02561 or OLBINIAE_01712

52. Thiosulfate transport via ABC system (periplasm)
   ATP(4-) [cytosol] + H2O [cytosol] + Thiosulfate [periplasm] => ADP(3-) [cytosol] + hydron [cytosol] + phosphate [cytosol] + Thiosulfate [cytosol]
   Genes: (OLBINIAE_01450 and OLBINIAE_01451 and OLBINIAE_01449 and OLBINIAE_04868) or (OLBINIAE_01451 and OLBINIAE_01448 and OLBINIAE_01449 and OLBINIAE_01450)

53. Lipid (cold) A transport via ABC system (periplasm)
   ATP(4-) [cytosol] + H2O [cytosol] + Cold adapted KDO(2)-lipid (A) [cytosol] => ADP(3-) [cytosol] + hydron [cytosol] + Cold adapted KDO(2)-lipid (A) [periplasm] + phosphate [cytosol]
   Genes: OLBINIAE_03092

54. Cold lipid A transport via ABC system (periplasm to extracellular)
   ATP(4-) [cytosol] + H2O [cytosol] + Cold adapted KDO(2)-lipid (A) [periplasm] => ADP(3-) [cytosol] + hydron [cytosol] + Cold adapted KDO(2)-lipid (A) [extracellular space] + phosphate [cytosol]
   Genes: OLBINIAE_04439 and OLBINIAE_04440 and OLBINIAE_00547 and OLBINIAE_00545 and OLBINIAE_00546 and OLBINIAE_04136 and OLBINIAE_03466

55. D-methionine transport via diffusion (extracellular to periplasm)
   D-Methionine [extracellular space] <=> D-Methionine [periplasm]
   Genes: OLBINIAE_03884 or OLBINIAE_03077 or OLBINIAE_02561 or OLBINIAE_01712

56. D-methionine transport via ABC system (periplasm)
   ATP(4-) [cytosol] + H2O [cytosol] + D-Methionine [periplasm] => ADP(3-) [cytosol] + hydron [cytosol] + D-Methionine [cytosol] + phosphate [cytosol]
   Genes: OLBINIAE_03996 and OLBINIAE_03995 and OLBINIAE_03997

57. 1,4-alpha-D-glucan transport via diffusion (extracellular to periplasm) irreversible
   1,4-alpha-D-glucan [extracellular space] => 1,4-alpha-D-glucan [periplasm]
   Genes: OLBINIAE_04739

58. 1,4-alpha-D-glucan transport via ABC system (periplasm)
   1,4-alpha-D-glucan [periplasm] + ATP(4-) [cytosol] + H2O [cytosol] => 1,4-alpha-D-glucan [cytosol] + ADP(3-) [cytosol] + hydron [cytosol] + phosphate [cytosol]
   Genes: OLBINIAE_04744 and OLBINIAE_04742 and OLBINIAE_04740 and OLBINIAE_04743

59. LalaDgluMdapDala (pentapeptide) transport via diffusion (extracellular to periplasm)
   L-alanine-D-glutamate-meso-2,6-diaminoheptanedioate-D-alanine [extracellular space] <=> L-alanine-D-glutamate-meso-2,6-diaminoheptanedioate-D-alanine [periplasm]
   Genes: OLBINIAE_03884 or OLBINIAE_03077 or OLBINIAE_02561 or OLBINIAE_01712

60. Tetrapeptide (LalaDgluMdapDala) transport via ABC system (periplasm)
   L-alanine-D-glutamate-meso-2,6-diaminoheptanedioate-D-alanine [periplasm] + ATP(4-) [cytosol] + H2O [cytosol] => L-alanine-D-glutamate-meso-2,6-diaminoheptanedioate-D-alanine [cytosol] + ADP(3-) [cytosol] + hydron [cytosol] + phosphate [cytosol]
   Genes: (OLBINIAE_02657 and OLBINIAE_02653 and OLBINIAE_02656 and OLBINIAE_02655 and OLBINIAE_02654) or (OLBINIAE_01749 and OLBINIAE_01746 and OLBINIAE_01748 and OLBINIAE_01747)

61. LalaDgluMdap (tripeptide) transport via diffusion (extracellular to periplasm)
   L-alanine-D-glutamate-meso-2,6-diaminoheptanedioate [extracellular space] <=> L-alanine-D-glutamate-meso-2,6-diaminoheptanedioate [periplasm]
   Genes: OLBINIAE_03884 or OLBINIAE_03077 or OLBINIAE_02561 or OLBINIAE_01712

62. Tripeptide (LalaDgluMdap) transport via ABC system (periplasm)
   L-alanine-D-glutamate-meso-2,6-diaminoheptanedioate [periplasm] + ATP(4-) [cytosol] + H2O [cytosol] => L-alanine-D-glutamate-meso-2,6-diaminoheptanedioate [cytosol] + ADP(3-) [cytosol] + hydron [cytosol] + phosphate [cytosol]
   Genes: (OLBINIAE_02655 and OLBINIAE_02653 and OLBINIAE_02656 and OLBINIAE_02578 and OLBINIAE_02654) or (OLBINIAE_01749 and OLBINIAE_01746 and OLBINIAE_01748 and OLBINIAE_01747) or (OLBINIAE_02655 and OLBINIAE_02653 and OLBINIAE_02654 and OLBINIAE_02656 and OLBINIAE_02657)

63. GlcNAc-anhMurNAc transport via diffusion (extracellular to periplasm)
   N-Acetyl-D-glucosamine(anhydrous)N-Acetylmuramic acid [extracellular space] <=> N-Acetyl-D-glucosamine(anhydrous)N-Acetylmuramic acid [periplasm]
   Genes: OLBINIAE_03884 or OLBINIAE_03077 or OLBINIAE_02561 or OLBINIAE_01712

64. Transport (cytoplasm to periplasm)
   Undecaprenyl phosphate-4-amino-4-deoxy-L-arabinose [cytosol] => Undecaprenyl phosphate-4-amino-4-deoxy-L-arabinose [periplasm]
   Genes: OLBINIAE_01665 and OLBINIAE_01666

65. 2-Acyl-sn-glycero-3-phosphoethanolamine (n-C12:0) transporter via facilitated diffusion (periplasm)
   2-Acyl-sn-glycero-3-phosphoethanolamine (n-C12:0) [periplasm] => 2-Acyl-sn-glycero-3-phosphoethanolamine (n-C12:0) [cytosol]
   Genes: OLBINIAE_01034

66. 2-Acyl-sn-glycero-3-phosphatidate (n-C12:0) transporter via facilitated diffusion (periplasm)
   2-dodecanoyl-sn-glycerol 3-phosphate [periplasm] => 2-dodecanoyl-sn-glycerol 3-phosphate [cytosol]
   Genes: OLBINIAE_01034

67. 2-Acyl-sn-glycero-3-phosphoglycerol (n-C18:0) transporter via facilitated diffusion (periplasm)
   2-Acyl-sn-glycero-3-phosphoglycerol (n-C18:0) [periplasm] => 2-Acyl-sn-glycero-3-phosphoglycerol (n-C18:0) [cytosol]
   Genes: OLBINIAE_01034

68. 2-Acyl-sn-glycero-3-phosphoglycerol (n-C14:1) transporter via facilitated diffusion (periplasm)
   2-Acyl-sn-glycero-3-phosphoglycerol (n-C14:1) [periplasm] => 2-Acyl-sn-glycero-3-phosphoglycerol (n-C14:1) [cytosol]
   Genes: OLBINIAE_01034

69. 2-Acyl-sn-glycero-3-phosphoglycerol (n-C16:1) transporter via facilitated diffusion (periplasm)
   2-Acyl-sn-glycero-3-phosphoglycerol (n-C16:1) [periplasm] => 2-Acyl-sn-glycero-3-phosphoglycerol (n-C16:1) [cytosol]
   Genes: OLBINIAE_01034

70. 2-Acyl-sn-glycero-3-phosphoglycerol (n-C18:1) transporter via facilitated diffusion (periplasm)
   2-Acyl-sn-glycero-3-phosphoglycerol (n-C18:1) [periplasm] => 2-Acyl-sn-glycero-3-phosphoglycerol (n-C18:1) [cytosol]
   Genes: OLBINIAE_01034

71. Phosphatidylglycerol transport via ABC system (n-C16:1, periplasm)
   ATP(4-) [cytosol] + H2O [cytosol] + Phosphatidylglycerol (dihexadec-9-enoyl, n-C16:1) [cytosol] => ADP(3-) [cytosol] + hydron [cytosol] + Phosphatidylglycerol (dihexadec-9-enoyl, n-C16:1) [periplasm] + phosphate [cytosol]
   Genes: OLBINIAE_03092

72. Phosphatidylglycerophosphate transport via ABC system (n-C12:0, periplasm)
   ATP(4-) [cytosol] + H2O [cytosol] + Phosphatidylglycerophosphate (didodecanoyl, n-C12:0) [cytosol] => ADP(3-) [cytosol] + hydron [cytosol] + Phosphatidylglycerophosphate (didodecanoyl, n-C12:0) [periplasm] + phosphate [cytosol]
   Genes: OLBINIAE_03092

73. Phosphatidylglycerophosphate transport via ABC system (n-C16:1, periplasm)
   ATP(4-) [cytosol] + H2O [cytosol] + Phosphatidylglycerophosphate (dihexadec-9-enoyl, n-C16:1) [cytosol] => ADP(3-) [cytosol] + hydron [cytosol] + Phosphatidylglycerophosphate (dihexadec-9-enoyl, n-C16:1) [periplasm] + phosphate [cytosol]
   Genes: OLBINIAE_03092

74. Phosphatidylglycerophosphate transport via ABC system (n-C18:1, periplasm)
   ATP(4-) [cytosol] + H2O [cytosol] + Phosphatidylglycerophosphate (dioctadec-11-enoyl, n-C18:1) [cytosol] => ADP(3-) [cytosol] + hydron [cytosol] + Phosphatidylglycerophosphate (dioctadec-11-enoyl, n-C18:1) [periplasm] + phosphate [cytosol]
   Genes: OLBINIAE_03092

75. Phosphatidate transport via ABC system (n-C12:0, periplasm)
   ATP(4-) [cytosol] + H2O [cytosol] + 1,2-didodecanoyl-sn-glycerol 3-phosphate [cytosol] => ADP(3-) [cytosol] + hydron [cytosol] + 1,2-didodecanoyl-sn-glycerol 3-phosphate [periplasm] + phosphate [cytosol]
   Genes: OLBINIAE_03092

76. Phosphatidate transport via ABC system (n-C18:1, periplasm)
   ATP(4-) [cytosol] + H2O [cytosol] + 1,2-dioctadec-11-enoyl-sn-glycerol 3-phosphate [cytosol] => ADP(3-) [cytosol] + hydron [cytosol] + 1,2-dioctadec-11-enoyl-sn-glycerol 3-phosphate [periplasm] + phosphate [cytosol]
   Genes: OLBINIAE_03092

77. 2-Acyl-sn-glycero-3-phosphoglycerol (n-C14:0) transporter via facilitated diffusion (periplasm)
   2-Acyl-sn-glycero-3-phosphoglycerol (n-C14:0) [periplasm] => 2-Acyl-sn-glycero-3-phosphoglycerol (n-C14:0) [cytosol]
   Genes: OLBINIAE_01034

78. 2-Acyl-sn-glycero-3-phosphoglycerol (n-C16:0) transporter via facilitated diffusion (periplasm)
   2-Acyl-sn-glycero-3-phosphoglycerol (n-C16:0) [periplasm] => 2-Acyl-sn-glycero-3-phosphoglycerol (n-C16:0) [cytosol]
   Genes: OLBINIAE_01034

79. Phosphatidylglycerol transport via ABC system (n-C16:0, periplasm)
   ATP(4-) [cytosol] + H2O [cytosol] + Phosphatidylglycerol (dihexadecanoyl, n-C16:0) [cytosol] => ADP(3-) [cytosol] + hydron [cytosol] + Phosphatidylglycerol (dihexadecanoyl, n-C16:0) [periplasm] + phosphate [cytosol]
   Genes: OLBINIAE_03092

80. Phosphatidylglycerophosphate transport via ABC system (n-C14:0, periplasm)
   ATP(4-) [cytosol] + H2O [cytosol] + Phosphatidylglycerophosphate (ditetradecanoyl, n-C14:0) [cytosol] => ADP(3-) [cytosol] + hydron [cytosol] + Phosphatidylglycerophosphate (ditetradecanoyl, n-C14:0) [periplasm] + phosphate [cytosol]
   Genes: OLBINIAE_03092

81. Maltohexaose transport via diffusion (extracellular to periplasm) irreversible
   Maltohexaose [extracellular space] => Maltohexaose [periplasm]
   Genes: OLBINIAE_04739

82. Maltohexaose transport via ABC system (periplasm)
   ATP(4-) [cytosol] + H2O [cytosol] + Maltohexaose [periplasm] => ADP(3-) [cytosol] + hydron [cytosol] + Maltohexaose [cytosol] + phosphate [cytosol]
   Genes: OLBINIAE_04742 and OLBINIAE_04744 and OLBINIAE_04743 and OLBINIAE_04740

83. 2,3-diaminopropionate transport via diffusion
   2,3-diaminopropionate [extracellular space] <=> 2,3-diaminopropionate [periplasm]
   Genes: OLBINIAE_03884 or OLBINIAE_03077 or OLBINIAE_02561 or OLBINIAE_01712

84. Murein polymerizing transglycosylase
   2 undecaprenyldiphospho-N-acetyl-(N-acetylglucosaminyl)muramoyl-L-alanyl-D-gamma-glutamyl-meso-2,6-diaminopimeloyl-D-alanyl-D-alanine(4-) [cytosol] => 2 hydron [cytosol] + Two linked disacharide pentapeptide murein units (uncrosslinked, middle of chain) [periplasm] + 2 ditrans,polycis-undecaprenyl diphosphate(3-) [cytosol]
   Genes: (OLBINIAE_02959 and OLBINIAE_04103 and OLBINIAE_00538) or (OLBINIAE_00373 and OLBINIAE_02959 and OLBINIAE_04103) or (OLBINIAE_01356 and OLBINIAE_02959 and OLBINIAE_04103) or (OLBINIAE_04045 and OLBINIAE_02959 and OLBINIAE_04103)

85. Murein polymerizing transglycosylase 2 (three linked units)
   Two linked disacharide pentapeptide murein units (uncrosslinked, middle of chain) [periplasm] + undecaprenyldiphospho-N-acetyl-(N-acetylglucosaminyl)muramoyl-L-alanyl-D-gamma-glutamyl-meso-2,6-diaminopimeloyl-D-alanyl-D-alanine(4-) [cytosol] => hydron [cytosol] + Three linked disacharide pentapeptide murein units (uncrosslinked, middle of chain) [periplasm] + ditrans,polycis-undecaprenyl diphosphate(3-) [cytosol]
   Genes: (OLBINIAE_04045 and OLBINIAE_02959 and OLBINIAE_04103) or (OLBINIAE_02959 and OLBINIAE_04103 and OLBINIAE_00538) or (OLBINIAE_00373 and OLBINIAE_02959 and OLBINIAE_04103) or (OLBINIAE_01356 and OLBINIAE_02959 and OLBINIAE_04103)

86. glucose transport via diffusion (extracellular to periplasm)
   D-glucopyranose [extracellular space] <=> D-glucopyranose [periplasm]
   Genes: OLBINIAE_03884 or OLBINIAE_03077 or OLBINIAE_02561 or OLBINIAE_01712

87. Core oligosaccharide lipid A transport via ABC system (periplasm)
   ATP(4-) [cytosol] + Core oligosaccharide lipid A [cytosol] + H2O [cytosol] => ADP(3-) [cytosol] + Core oligosaccharide lipid A [periplasm] + hydron [cytosol] + phosphate [cytosol]
   Genes: OLBINIAE_03092

88. Core oligosaccharide lipid A transport via ABC system (periplasm to extracellular)
   ATP(4-) [cytosol] + Core oligosaccharide lipid A [periplasm] + H2O [cytosol] => ADP(3-) [cytosol] + Core oligosaccharide lipid A [extracellular space] + hydron [cytosol] + phosphate [cytosol]
   Genes: OLBINIAE_03466 and OLBINIAE_00546 and OLBINIAE_04439 and OLBINIAE_00545 and OLBINIAE_00547 and OLBINIAE_04136 and OLBINIAE_04440

89. Phosphatidylethanolamine transport via ABC system (n-C14:1, periplasm)
   ATP(4-) [cytosol] + H2O [cytosol] + Phosphatidylethanolamine (ditetradec-7-enoyl, n-C14:1) [cytosol] => ADP(3-) [cytosol] + hydron [cytosol] + Phosphatidylethanolamine (ditetradec-7-enoyl, n-C14:1) [periplasm] + phosphate [cytosol]
   Genes: OLBINIAE_03092

90. Phosphatidylethanolamine transport via ABC system (n-C16:1, periplasm)
   ATP(4-) [cytosol] + H2O [cytosol] + Phosphatidylethanolamine (dihexadec-9enoyl, n-C16:1) [cytosol] => ADP(3-) [cytosol] + hydron [cytosol] + Phosphatidylethanolamine (dihexadec-9enoyl, n-C16:1) [periplasm] + phosphate [cytosol]
   Genes: OLBINIAE_03092

91. Phosphatidylglycerol transport via ABC system (n-C14:0, periplasm)
   ATP(4-) [cytosol] + H2O [cytosol] + Phosphatidylglycerol (ditetradecanoyl, n-C14:0) [cytosol] => ADP(3-) [cytosol] + hydron [cytosol] + Phosphatidylglycerol (ditetradecanoyl, n-C14:0) [periplasm] + phosphate [cytosol]
   Genes: OLBINIAE_03092

92. Phosphatidylglycerol transport via ABC system (n-C14:1, periplasm)
   ATP(4-) [cytosol] + H2O [cytosol] + Phosphatidylglycerol (ditetradec-7-enoyl, n-C14:1) [cytosol] => ADP(3-) [cytosol] + hydron [cytosol] + Phosphatidylglycerol (ditetradec-7-enoyl, n-C14:1) [periplasm] + phosphate [cytosol]
   Genes: OLBINIAE_03092

93. Phosphatidylglycerol transport via ABC system (n-C18:0, periplasm)
   ATP(4-) [cytosol] + H2O [cytosol] + Phosphatidylglycerol (dioctadecanoyl, n-C18:0) [cytosol] => ADP(3-) [cytosol] + hydron [cytosol] + Phosphatidylglycerol (dioctadecanoyl, n-C18:0) [periplasm] + phosphate [cytosol]
   Genes: OLBINIAE_03092

94. Phosphatidylglycerol transport via ABC system (n-C18:1, periplasm)
   ATP(4-) [cytosol] + H2O [cytosol] + Phosphatidylglycerol (dioctadec-11-enoyl, n-C18:1) [cytosol] => ADP(3-) [cytosol] + hydron [cytosol] + Phosphatidylglycerol (dioctadec-11-enoyl, n-C18:1) [periplasm] + phosphate [cytosol]
   Genes: OLBINIAE_03092

95. Phosphatidylglycerophosphate transport via ABC system (n-C14:1, periplasm)
   ATP(4-) [cytosol] + H2O [cytosol] + Phosphatidylglycerophosphate (ditetradec-7-enoyl, n-C14:1) [cytosol] => ADP(3-) [cytosol] + hydron [cytosol] + Phosphatidylglycerophosphate (ditetradec-7-enoyl, n-C14:1) [periplasm] + phosphate [cytosol]
   Genes: OLBINIAE_03092

96. Phosphatidylglycerophosphate transport via ABC system (n-C16:0, periplasm)
   ATP(4-) [cytosol] + H2O [cytosol] + Phosphatidylglycerophosphate (dihexadecanoyl, n-C16:0) [cytosol] => ADP(3-) [cytosol] + hydron [cytosol] + Phosphatidylglycerophosphate (dihexadecanoyl, n-C16:0) [periplasm] + phosphate [cytosol]
   Genes: OLBINIAE_03092

97. Phosphatidylglycerophosphate transport via ABC system (n-C18:0, periplasm)
   ATP(4-) [cytosol] + H2O [cytosol] + Phosphatidylglycerophosphate (dioctadecanoyl, n-C18:0) [cytosol] => ADP(3-) [cytosol] + hydron [cytosol] + Phosphatidylglycerophosphate (dioctadecanoyl, n-C18:0) [periplasm] + phosphate [cytosol]
   Genes: OLBINIAE_03092

98. Phosphatidylglycerol transport via ABC system (n-C12:0, periplasm)
   ATP(4-) [cytosol] + H2O [cytosol] + Phosphatidylglycerol (didodecanoyl, n-C12:0) [cytosol] => ADP(3-) [cytosol] + hydron [cytosol] + Phosphatidylglycerol (didodecanoyl, n-C12:0) [periplasm] + phosphate [cytosol]
   Genes: OLBINIAE_03092

99. Phosphatidylethanolamine transport via ABC system (n-C14:0, periplasm)
   ATP(4-) [cytosol] + H2O [cytosol] + Phosphatidylethanolamine (ditetradecanoyl, n-C14:0) [cytosol] => ADP(3-) [cytosol] + hydron [cytosol] + Phosphatidylethanolamine (ditetradecanoyl, n-C14:0) [periplasm] + phosphate [cytosol]
   Genes: OLBINIAE_03092

100. 2-Acyl-sn-glycero-3-phosphoethanolamine (n-C14:1) transporter via facilitated diffusion (periplasm)
   2-Acyl-sn-glycero-3-phosphoethanolamine (n-C14:1) [periplasm] => 2-Acyl-sn-glycero-3-phosphoethanolamine (n-C14:1) [cytosol]
   Genes: OLBINIAE_01034

101. 2-Acyl-sn-glycero-3-phosphoethanolamine (n-C16:1) transporter via facilitated diffusion (periplasm)
   2-Acyl-sn-glycero-3-phosphoethanolamine (n-C16:1) [periplasm] => 2-Acyl-sn-glycero-3-phosphoethanolamine (n-C16:1) [cytosol]
   Genes: OLBINIAE_01034

102. 2-Acyl-sn-glycero-3-phosphatidate (n-C16:1) transporter via facilitated diffusion (periplasm)
   2-hexadec-9-enoyl-sn-glycerol 3-phosphate [periplasm] => 2-hexadec-9-enoyl-sn-glycerol 3-phosphate [cytosol]
   Genes: OLBINIAE_01034

103. 2-Acyl-sn-glycero-3-phosphatidate (n-C18:1) transporter via facilitated diffusion (periplasm)
   2-octadec-11-enoyl-sn-glycerol 3-phosphate [periplasm] => 2-octadec-11-enoyl-sn-glycerol 3-phosphate [cytosol]
   Genes: OLBINIAE_01034

104. 2-Acyl-sn-glycero-3-phosphoglycerol (n-C12:0) transporter via facilitated diffusion (periplasm)
   2-Acyl-sn-glycero-3-phosphoglycerol (n-C12:0) [periplasm] => 2-Acyl-sn-glycero-3-phosphoglycerol (n-C12:0) [cytosol]
   Genes: OLBINIAE_01034

105. Phosphatidate transport via ABC system (n-C14:1, periplasm)
   ATP(4-) [cytosol] + H2O [cytosol] + 1,2-ditetradec-7-enoyl-sn-glycerol 3-phosphate [cytosol] => ADP(3-) [cytosol] + hydron [cytosol] + 1,2-ditetradec-7-enoyl-sn-glycerol 3-phosphate [periplasm] + phosphate [cytosol]
   Genes: OLBINIAE_03092

106. Phosphatidate transport via ABC system (n-C16:1, periplasm)
   ATP(4-) [cytosol] + H2O [cytosol] + 1,2-dihexadec-9-enoyl-sn-glycerol 3-phosphate [cytosol] => ADP(3-) [cytosol] + hydron [cytosol] + 1,2-dihexadec-9-enoyl-sn-glycerol 3-phosphate [periplasm] + phosphate [cytosol]
   Genes: OLBINIAE_03092

107. Phosphatidate transport via ABC system (n-C18:0, periplasm)
   ATP(4-) [cytosol] + H2O [cytosol] + 1,2-dioctadecanoyl-sn-glycerol 3-phosphate [cytosol] => ADP(3-) [cytosol] + hydron [cytosol] + 1,2-dioctadecanoyl-sn-glycerol 3-phosphate [periplasm] + phosphate [cytosol]
   Genes: OLBINIAE_03092

108. Phosphatidylethanolamine transport via ABC system (n-C12:0, periplasm)
   ATP(4-) [cytosol] + H2O [cytosol] + Phosphatidylethanolamine (didodecanoyl, n-C12:0) [cytosol] => ADP(3-) [cytosol] + hydron [cytosol] + Phosphatidylethanolamine (didodecanoyl, n-C12:0) [periplasm] + phosphate [cytosol]
   Genes: OLBINIAE_03092

109. DsbA protein reoxidation reaction (aerobic)
   Periplasmic protein disulfide isomerase I (reduced) [periplasm] + ubiquinone-8 [cytosol] => Periplasmic protein disulfide isomerase I (oxidized) [periplasm] + ubiquinol-8 [cytosol]
   Genes: OLBINIAE_02727 and OLBINIAE_04928

110. Thiol:disulfide reductase (DsbC)
   Protein disulfide isomerase II (oxidized) [periplasm] + Fused thiol:disulfide interchange protein (reduced) [cytosol] => Protein disulfide isomerase II (reduced) [periplasm] + Fused thiol:disulfide interchange protein (oxidized) [cytosol]
   Genes: OLBINIAE_00960 and OLBINIAE_04641

111. 2-Acyl-sn-glycero-3-phosphoethanolamine (n-C18:1) transporter via facilitated diffusion (periplasm)
   2-Acyl-sn-glycero-3-phosphoethanolamine (n-C18:1) [periplasm] => 2-Acyl-sn-glycero-3-phosphoethanolamine (n-C18:1) [cytosol]
   Genes: OLBINIAE_01034

112. 2-Acyl-sn-glycero-3-phosphatidate (n-C14:0) transporter via facilitated diffusion (periplasm)
   2-tetradecanoyl-sn-glycerol 3-phosphate [periplasm] => 2-tetradecanoyl-sn-glycerol 3-phosphate [cytosol]
   Genes: OLBINIAE_01034

113. 2-Acyl-sn-glycero-3-phosphatidate (n-C16:0) transporter via facilitated diffusion (periplasm)
   2-hexadecanoyl-sn-glycerol 3-phosphate [periplasm] => 2-hexadecanoyl-sn-glycerol 3-phosphate [cytosol]
   Genes: OLBINIAE_01034

114. 2-Acyl-sn-glycero-3-phosphatidate (n-C18:0) transporter via facilitated diffusion (periplasm)
   2-octadecanoyl-sn-glycerol 3-phosphate [periplasm] => 2-octadecanoyl-sn-glycerol 3-phosphate [cytosol]
   Genes: OLBINIAE_01034

115. 2-Acyl-sn-glycero-3-phosphatidate (n-C14:1) transporter via facilitated diffusion (periplasm)
   2-tetradec-7-enoyl-sn-glycerol 3-phosphate [periplasm] => 2-tetradec-7-enoyl-sn-glycerol 3-phosphate [cytosol]
   Genes: OLBINIAE_01034

116. Phosphatidylethanolamine transport via ABC system (n-C18:1, periplasm)
   ATP(4-) [cytosol] + H2O [cytosol] + Phosphatidylethanolamine (dioctadec-11-enoyl, n-C18:1) [cytosol] => ADP(3-) [cytosol] + hydron [cytosol] + Phosphatidylethanolamine (dioctadec-11-enoyl, n-C18:1) [periplasm] + phosphate [cytosol]
   Genes: OLBINIAE_03092

117. Thiol:disulfide reductase (DsbG)
   Fused thiol:disulfide interchange protein (reduced) [cytosol] + Periplasmic disulfide isomerase/thiol-disulphide oxidase (oxidized) [periplasm] => Fused thiol:disulfide interchange protein (oxidized) [cytosol] + Periplasmic disulfide isomerase/thiol-disulphide oxidase (reduced) [periplasm]
   Genes: OLBINIAE_03501 and OLBINIAE_04641

118. Arabinose modified core oligosaccharide lipid A transport via ABC system (periplasm to extracellular)
   4-Amino-4-deoxy-L-arabinose modified core oligosaccharide lipid A [periplasm] + ATP(4-) [cytosol] + H2O [cytosol] => 4-Amino-4-deoxy-L-arabinose modified core oligosaccharide lipid A [extracellular space] + ADP(3-) [cytosol] + hydron [cytosol] + phosphate [cytosol]
   Genes: OLBINIAE_04439 and OLBINIAE_04440 and OLBINIAE_00547 and OLBINIAE_00545 and OLBINIAE_00546 and OLBINIAE_04136 and OLBINIAE_03466

119. Enterobacterial common antigen (x4) core oligosaccharide lipid A transport via ABC system (periplasm to extracellular)
   ATP(4-) [cytosol] + (enterobacterial common antigen)x4 core oligosaccharide lipid A [periplasm] + H2O [cytosol] => ADP(3-) [cytosol] + (enterobacterial common antigen)x4 core oligosaccharide lipid A [extracellular space] + hydron [cytosol] + phosphate [cytosol]
   Genes: OLBINIAE_04439 and OLBINIAE_04440 and OLBINIAE_00547 and OLBINIAE_00545 and OLBINIAE_00546 and OLBINIAE_04136 and OLBINIAE_03466

120. Core oligosaccharide lipid A diphosphate transport via ABC system (periplasm to extracellular)
   ATP(4-) [cytosol] + Core oligosaccharide lipid A diphosphate [periplasm] + H2O [cytosol] => ADP(3-) [cytosol] + Core oligosaccharide lipid A diphosphate [extracellular space] + hydron [cytosol] + phosphate [cytosol]
   Genes: OLBINIAE_04439 and OLBINIAE_04440 and OLBINIAE_00547 and OLBINIAE_00545 and OLBINIAE_00546 and OLBINIAE_04136 and OLBINIAE_03466

121. 23dhbsz3 Fe III transport via ABC system periplasm
   ATP(4-) [cytosol] + 2-3-dihydroxybenzoylserine trimer-Fe-III [periplasm] + H2O [cytosol] => ADP(3-) [cytosol] + 2-3-dihydroxybenzoylserine trimer-Fe-III [cytosol] + hydron [cytosol] + phosphate [cytosol]
   Genes: OLBINIAE_03518 and OLBINIAE_03517 and OLBINIAE_03516 and OLBINIAE_03514

122. FAD transporter, periplasm
   FAD [cytosol] => FAD [periplasm]
   Genes: OLBINIAE_01941

123. FAD transport, outer membrane
   FAD [periplasm] <=> FAD [extracellular space]
   Genes: OLBINIAE_03884 or OLBINIAE_01712 or OLBINIAE_02561 or OLBINIAE_03077

124. 1-O-methyl-Beta-D-glucuronate via diffusion (extracellular)
   1-O-methyl-Beta-D-glucuronate [extracellular space] <=> 1-O-methyl-Beta-D-glucuronate [periplasm]
   Genes: OLBINIAE_02561 or OLBINIAE_03884 or OLBINIAE_01712 or OLBINIAE_03077

125. FMN transporter, periplasm
   FMN [cytosol] => FMN [periplasm]
   Genes: OLBINIAE_01941

126. FMN transport, outer membrane
   FMN [periplasm] <=> FMN [extracellular space]
   Genes: OLBINIAE_03077 or OLBINIAE_03884 or OLBINIAE_01712 or OLBINIAE_02561

127. manganese transport in via permease (no H+)
   manganese(2+) [cytosol] => manganese(2+) [periplasm]
   Genes: OLBINIAE_02099

128. O16 antigen (x4) core oligosaccharide lipid A transport via ABC system (periplasm to extracellular)
   ATP(4-) [cytosol] + H2O [cytosol] + (O16 antigen)x4 core oligosaccharide lipid A [periplasm] => ADP(3-) [cytosol] + hydron [cytosol] + (O16 antigen)x4 core oligosaccharide lipid A [extracellular space] + phosphate [cytosol]
   Genes: OLBINIAE_04439 and OLBINIAE_04440 and OLBINIAE_00547 and OLBINIAE_00545 and OLBINIAE_00546 and OLBINIAE_04136 and OLBINIAE_03466

129. Phosphoethanolamine lipid A transport via ABC system (periplasm to extracellular)
   ATP(4-) [cytosol] + Phosphoethanolamine KDO(2)-lipid (A) [periplasm] + H2O [cytosol] => ADP(3-) [cytosol] + Phosphoethanolamine KDO(2)-lipid (A) [extracellular space] + hydron [cytosol] + phosphate [cytosol]
   Genes: OLBINIAE_04439 and OLBINIAE_04440 and OLBINIAE_00547 and OLBINIAE_00545 and OLBINIAE_00546 and OLBINIAE_04136 and OLBINIAE_03466

130. O16 antigen (flippase, cytoplasm to periplasm)
   O16 antigen undecaprenyl diphosphate [cytosol] => O16 antigen undecaprenyl diphosphate [periplasm]
   Genes: GAP

131. Transport of poly-?-1,6-N-acetyl-D-glucosamine (poly-?-1,6-N-acetyl-D-glucosamine synthase)
   Poly-?-1,6-N-acetyl-D-glucosamine [cytosol] => Poly-?-1,6-N-acetyl-D-glucosamine [periplasm]
   Genes: GAP

132. Phosphoethanolamine lipid IVa transport via vector periplasm to extracellular
   1' Phosphoethanolamin lipidIVa [periplasm] => Periplasmic lipid A binding protein [periplasm] + 1' Phosphoethanolamin lipidIVa [extracellular space]
   Genes: OLBINIAE_00939 and OLBINIAE_02546